Lactobacillus plantarum strain Lp1612 (Tjmoutinho/Lactobacillus): Glycolysis / Gluconeogenesis
Organism: Lactiplantibacillus plantarum
22 reactions and 42 genes.
The model file names no subsystems; reactions are grouped by the subsystem or pathway that their identifiers have in BiGG, VMH, KEGG or MetaCyc, so a group may be only a fragment of its pathway.

- ATP + Oxaloacetate -> ADP + CO2 + Phosphoenolpyruvate in the cytosol. ATP:oxaloacetate carboxy-lyase (transphosphorylating;phosphoenolpyruvate-forming) (EC 4.1.1.49), encoded by 1590_._181_._peg_._706.
- Oxaloacetate + ITP <-> CO2 + Phosphoenolpyruvate + IDP in the cytosol. ITP:oxaloacetate carboxy-lyase (adding ITP; phosphoenolpyruvate-forming) (EC 4.1.1.32), encoded by 1590_._181_._peg_._1554.
- ATP + Pyruvate <-> ADP + Phosphoenolpyruvate + H+ in the cytosol. ATP:pyruvate 2-O-phosphotransferase (EC 2.7.1.40), encoded by 1590_._181_._peg_._1302.
- 2-Phospho-D-glycerate <-> H2O + Phosphoenolpyruvate in the cytosol. 2-phospho-D-glycerate hydro-lyase (phosphoenolpyruvate-forming) (EC 4.2.1.11), encoded by 1590_._181_._peg_._1280 or 1590_._181_._peg_._2552.
- H2O + Salicin-6P -> beta-D-Glucose 6-phosphate + Saligenin in the cytosol. Salicin 6-phosphate glucohydrolase (EC 3.2.1.86), encoded by (1590_._181_._peg_._1719 or 1590_._181_._peg_._2338 or 1590_._181_._peg_._2339 or 1590_._181_._peg_._2844 or 1590_._181_._peg_._2952 or 1590_._181_._peg_._553 or 1590_._181_._peg_._554 or 1590_._181_._peg_._557 or 1590_._181_._peg_._84) or (1590_._181_._peg_._1719 or 1590_._181_._peg_._2338 or 1590_._181_._peg_._2339 or 1590_._181_._peg_._2844 or 1590_._181_._peg_._2952 or 1590_._181_._peg_._553 or 1590_._181_._peg_._554 or 1590_._181_._peg_._557 or 1590_._181_._peg_._84).
- beta-D-Glucose 6-phosphate <-> D-fructose-6-phosphate in the cytosol. beta-D-Glucose 6-phosphate ketol-isomerase (EC 5.3.1.9), encoded by 1590_._181_._peg_._2117.
- ATP + beta-D-Glucose <-> ADP + H+ + beta-D-Glucose 6-phosphate in the cytosol. ATP:beta-D-glucose 6-phosphotransferase (EC 2.7.1.1, 2.7.1.2), encoded by 1590_._181_._peg_._1592.
- D-glucose-6-phosphate <-> beta-D-Glucose 6-phosphate in the cytosol. alpha-D-Glucose 6-phosphate ketol-isomerase (EC 5.1.3.15, 5.3.1.9), encoded by 1590_._181_._peg_._2117.
- NAD + Phosphate + Glyceraldehyde3-phosphate <-> NADH + H+ + 1,3-Bisphospho-D-glycerate in the cytosol. D-Glyceraldehyde-3-phosphate:NAD+ oxidoreductase(phosphorylating) (EC 1.2.1.12, 1.2.1.59), encoded by 1590_._181_._peg_._2555.
- ATP + 3-Phosphoglycerate <-> ADP + 1,3-Bisphospho-D-glycerate in the cytosol. ATP:3-phospho-D-glycerate 1-phosphotransferase (EC 2.7.2.3), encoded by 1590_._181_._peg_._2554.
- Oxaloacetate + GTP -> CO2 + GDP + Phosphoenolpyruvate in the cytosol. GTP:oxaloacetate carboxy-lyase (adding GTP;phosphoenolpyruvate-forming) (EC 4.1.1.32), encoded by 1590_._181_._peg_._1554.
- NAD + L-Lactate <-> NADH + Pyruvate + H+ in the cytosol. (S)-Lactate:NAD+ oxidoreductase (EC 1.1.1.27), encoded by (1590_._181_._peg_._1029 or 1590_._181_._peg_._1058 or 1590_._181_._peg_._14 or 1590_._181_._peg_._165 or 1590_._181_._peg_._741) or (1590_._181_._peg_._1029 or 1590_._181_._peg_._1058 or 1590_._181_._peg_._14 or 1590_._181_._peg_._165 or 1590_._181_._peg_._741).
- Pyruvate + TPP + H+ -> CO2 + 2-Hydroxyethyl-ThPP in the cytosol. pyruvate:thiamin diphosphate acetaldehydetransferase (decarboxylating) (EC 1.2.4.1, 2.2.1.6, 4.1.1.1), encoded by 1590_._181_._peg_._1956 or (1590_._181_._peg_._2430 and 1590_._181_._peg_._2431).
- Lipoamide + 2-Hydroxyethyl-ThPP <-> TPP + S-Acetyldihydrolipoamide in the cytosol. 2-(alpha-Hydroxyethyl)thiamine diphosphate:lipoamide (EC 1.2.4.1), encoded by 1590_._181_._peg_._2430 and 1590_._181_._peg_._2431.
- Acetyl-CoA + Dihydrolipoamide <-> CoA + S-Acetyldihydrolipoamide in the cytosol. acetyl-CoA:enzyme N6-(dihydrolipoyl)lysine S-acetyltransferase (EC 2.3.1.12), encoded by 1590_._181_._peg_._2432.
- Glyceraldehyde3-phosphate <-> Glycerone-phosphate in the cytosol. D-glyceraldehyde-3-phosphate aldose-ketose-isomerase (EC 5.3.1.1), encoded by 1590_._181_._peg_._2553.
- H2O + Arbutin-6P -> Quinol + beta-D-Glucose 6-phosphate in the cytosol. Arbutin 6-phosphate glucohydrolase (EC 3.2.1.86), encoded by (1590_._181_._peg_._1719 or 1590_._181_._peg_._2338 or 1590_._181_._peg_._2339 or 1590_._181_._peg_._2844 or 1590_._181_._peg_._2952 or 1590_._181_._peg_._553 or 1590_._181_._peg_._554 or 1590_._181_._peg_._557 or 1590_._181_._peg_._84) or (1590_._181_._peg_._1719 or 1590_._181_._peg_._2338 or 1590_._181_._peg_._2339 or 1590_._181_._peg_._2844 or 1590_._181_._peg_._2952 or 1590_._181_._peg_._553 or 1590_._181_._peg_._554 or 1590_._181_._peg_._557 or 1590_._181_._peg_._84).
- 2-Phospho-D-glycerate <-> 3-Phosphoglycerate in the cytosol. 2-Phospho-D-glycerate 2,3-phosphomutase (EC 5.4.2.1, 5.4.2.11, 5.4.2.12), encoded by 1590_._181_._peg_._2667 or 1590_._181_._peg_._2712 or 1590_._181_._peg_._2983.
- NAD + Ethanol <-> NADH + H+ + Acetaldehyde in the cytosol. Ethanol:NAD+ oxidoreductase (EC 1.1.1.1, 1.1.1.71), encoded by (1590_._181_._peg_._1509 or 1590_._181_._peg_._183 or 1590_._181_._peg_._2881 or 1590_._181_._peg_._3133 or 1590_._181_._peg_._496) or (1590_._181_._peg_._1509 or 1590_._181_._peg_._183 or 1590_._181_._peg_._2881 or 1590_._181_._peg_._3133 or 1590_._181_._peg_._496).
- H2O + NAD + Acetaldehyde -> NADH + Acetate + 2 H+ in the cytosol. Acetaldehyde:NAD+ oxidoreductase (EC 1.2.1.3, 1.2.1.5), encoded by 1590_._181_._peg_._438.
- Glucose-1-phosphate <-> D-glucose-6-phosphate in the cytosol. alpha-D-Glucose 1-phosphate 1,6-phosphomutase (EC 5.4.2.2, 5.4.2.5), encoded by 1590_._181_._peg_._2576 or (1590_._181_._peg_._424 or 1590_._181_._peg_._451).
- D-Glucose <-> beta-D-Glucose in the cytosol. D-glucose 1-epimerase (EC 5.1.3.3), encoded by 1590_._181_._peg_._2518 or 1590_._181_._peg_._580.